A KEGG organism pathway
Organism: Larimichthys crocea (large yellow croaker) (Eukaryotes > Animals > Fishes > other Teleostei) (part 11 of 14)
Derived from the reference map by orthology, which does not show that the pathway is active here.

[Further reactions]
- N-Acylsphingosine <=> Glucosylceramide. Glucosylceramide + H2O <=> D-Glucose + N-Acylsphingosine (R01498, EC 3.2.1.45). Catalysed by glucosylceramidase: gba1 (104934666); non-lysosomal glucosylceramidase: gba2 (104939991).
- N-Acylsphingosine <=> Sphingomyelin. Sphingomyelin + H2O <=> N-Acylsphingosine + Choline phosphate (R02541, EC 3.1.4.12). Catalysed by sphingomyelin phosphodiesterase: smpd1 (104923818); sphingomyelin phosphodiesterase 2: smpd2b (104918384); sphingomyelin phosphodiesterase 3: smpd3 (104937438), smpd5 (109137344); sphingomyelin phosphodiesterase 4: smpd4 (104936805); ectonucleotide pyrophosphatase/phosphodiesterase family member 7: 104923400, 104938066, 104938068, zgc:153896 (104939699).
- N-Acylsphingosine <=> Galactosylceramide. Galactosylceramide + H2O <=> D-Galactose + N-Acylsphingosine (R03617, EC 3.2.1.46). Catalysed by galactosylceramidase: galcb.
- Galactosylceramide <=> GM4. Galactosylceramide + N-Acetylneuraminate <=> GM4 + H2O (R04018, EC 3.2.1.18). Catalysed by sialidase-1: neu1 (104922524); sialidase-2/3/4: 104926684, neu4 (104931578).
- Galactosylceramide <=> Sulfatide. Sulfatide + H2O <=> Galactosylceramide + Sulfate (R04856, EC 3.1.6.8). Catalysed by arylsulfatase A: arsa (104940479).
- N-Acylsphingosine <=> Ceramide 1-phosphate. Ceramide 1-phosphate + H2O <=> N-Acylsphingosine + Orthophosphate (R06522, EC 3.1.3.4). Catalysed by phospholipid phosphatase: plpp2b, ppap2d, plpp3, plpp1a, 104920829, 104925404, 104932767, plpp2a; sphingosine-1-phosphate phosphatase 1: sgpp1b, 104930546; sphingosine-1-phosphate phosphotase 2: sgpp2.
- N-Acylsphingosine <=> Sphingomyelin. N-Acylsphingosine + Phosphatidylcholine <=> Sphingomyelin + 1,2-Diacyl-sn-glycerol (R08969, EC 2.7.8.27). Catalysed by sphingomyelin synthase / ceramide phosphoethanolamine synthase / phosphatidylethanolamine phospholipase C: sgms2a (104927264), sgms1a (104927467), 104939615.
- S-(Hydroxymethyl)glutathione <=> S-Formylglutathione. S-(Hydroxymethyl)glutathione + NAD+ <=> S-Formylglutathione + NADH + H+ (R06983, EC 1.1.1.284). Catalysed by S-(hydroxymethyl)glutathione dehydrogenase / alcohol dehydrogenase: 104917907, 104917909, 104929592, 104929593, 109142206.
- S-Formylglutathione <=> Formate. S-Formylglutathione + H2O <=> Formate + Glutathione (R00527, EC 3.1.2.12). Catalysed by S-formylglutathione hydrolase: esd (104938873).
- (GlcNAc)2 (Man)5 (Asn)1 <=> (GlcNAc)3 (Man)5 (Asn)1. UDP-N-acetyl-D-glucosamine + G00012 <=> UDP + G00013 (R05983, EC 2.4.1.101). Catalysed by alpha-1,3-mannosyl-glycoprotein beta-1,2-N-acetylglucosaminyltransferase: mgat1b (104931064), mgat1a (104935037).
- (GalNAc)2 (GlcA)1 (S)2 <=> DWA-2. G12336 + H2O <=> DWA-2 + N-Acetylgalactosamine 4-sulfate (R07825, EC 3.2.1.35). Catalysed by hyaluronoglucosaminidase: si:dkey-72l14.3, hyal2b, hyal6, 104927981, hyal4, 104927993, hyal3, hyal1, hyal2a, 104932594.
- Molybdoenzyme molybdenum cofactor <=> Thio-molybdenum cofactor. Molybdoenzyme molybdenum cofactor + L-Cysteine + Reduced acceptor + H+ <=> Thio-molybdenum cofactor + L-Alanine + H2O + Acceptor (R11583, EC 2.8.1.9). Catalysed by molybdenum cofactor sulfurtransferase: mocos (104921895).
- Dopamine <=> 3,4-Dihydroxyphenylacetaldehyde. Dopamine + H2O + Oxygen <=> 3,4-Dihydroxyphenylacetaldehyde + Ammonia + Hydrogen peroxide (R04300, EC 1.4.3.21, 1.4.3.4). Catalysed by monoamine oxidase: maoa, si:ch211-127i16.2; primary-amine oxidase: aoc2.
- Dopamine <=> 3-Methoxytyramine. S-Adenosyl-L-methionine + Dopamine <=> S-Adenosyl-L-homocysteine + 3-Methoxytyramine (R04301, EC 2.1.1.6). Catalysed by catechol O-methyltransferase: 104919411, tomt (104920139), comtb (104922202).
- 3-Methoxytyramine <=> 3-Methoxy-4-hydroxyphenylacetaldehyde. 3-Methoxytyramine + H2O + Oxygen <=> 3-Methoxy-4-hydroxyphenylacetaldehyde + Hydrogen peroxide + Ammonia (R04890, EC 1.4.3.4). Catalysed by monoamine oxidase: maoa, si:ch211-127i16.2.
- 3-Methoxy-4-hydroxyphenylacetaldehyde <=> Homovanillate. 3-Methoxy-4-hydroxyphenylacetaldehyde + NAD+ + H2O <=> Homovanillate + NADH + H+ (R04888, EC 1.2.1.5). Catalysed by aldehyde dehydrogenase (NAD(P)+): aldh3b4, aldh3b1.
- Homovanillate <=> 3,4-Dihydroxyphenylacetate. S-Adenosyl-L-methionine + 3,4-Dihydroxyphenylacetate <=> S-Adenosyl-L-homocysteine + Homovanillate (R03304, EC 2.1.1.6). Catalysed by catechol O-methyltransferase: 104919411, tomt, comtb.
- 3-Methoxy-4-hydroxyphenylacetaldehyde <=> Homovanillate. 3-Methoxy-4-hydroxyphenylacetaldehyde + NADP+ + H2O <=> Homovanillate + NADPH + H+ (R04889, EC 1.2.1.5). Catalysed by aldehyde dehydrogenase (NAD(P)+): aldh3b4, aldh3b1.
- gamma-L-Glutamyl-L-cysteine <=> 5-Oxoproline + L-Cysteine (R02743, EC 4.3.2.9). Catalysed by gamma-glutamylcyclotransferase: ggcta (104937169).
- 5-Oxoproline <=> L-Glutamate. ATP + 5-Oxoproline + 2 H2O <=> ADP + Orthophosphate + L-Glutamate (R00251, EC 3.5.2.9). Catalysed by 5-oxoprolinase (ATP-hydrolysing): oplah (109142079).
- Propanoate <=> Propanoyl-CoA. ATP + Propanoate + CoA <=> AMP + Diphosphate + Propanoyl-CoA (R00925, EC 6.2.1.1, 6.2.1.17). Catalysed by acetyl-CoA synthetase: 104930543, acss2l, acss1, acss2; propionyl-CoA synthetase: acss3 (104938862).
- D-Tagatose 6-phosphate <=> D-Tagatose 1,6-bisphosphate. D-Tagatose 6-phosphate + ATP <=> D-Tagatose 1,6-bisphosphate + ADP (R03236, EC 2.7.1.11). Catalysed by 6-phosphofructokinase 1: pfkpa, pfkla, pfkmb, 104932642, pfkma.
- D-Tagatose 6-phosphate <=> D-Tagatose 1,6-bisphosphate. CTP + D-Tagatose 6-phosphate <=> CDP + D-Tagatose 1,6-bisphosphate (R03237, EC 2.7.1.11). Catalysed by 6-phosphofructokinase 1: pfkpa, pfkla, pfkmb, 104932642, pfkma.
- D-Tagatose 6-phosphate <=> D-Tagatose 1,6-bisphosphate. UTP + D-Tagatose 6-phosphate <=> UDP + D-Tagatose 1,6-bisphosphate (R03238, EC 2.7.1.11). Catalysed by 6-phosphofructokinase 1: pfkpa, pfkla, pfkmb, 104932642, pfkma.
- D-Tagatose 6-phosphate <=> D-Tagatose 1,6-bisphosphate. ITP + D-Tagatose 6-phosphate <=> IDP + D-Tagatose 1,6-bisphosphate (R03239, EC 2.7.1.11). Catalysed by 6-phosphofructokinase 1: pfkpa, pfkla, pfkmb, 104932642, pfkma.
- D-myo-Inositol 1,4,5-trisphosphate <=> 1D-myo-Inositol 1,4-bisphosphate. D-myo-Inositol 1,4,5-trisphosphate + H2O <=> 1D-myo-Inositol 1,4-bisphosphate + Orthophosphate (R03394, EC 3.1.3.56). Catalysed by inositol polyphosphate 5-phosphatase INPP5A: inpp5a, inpp5l; inositol polyphosphate 5-phosphatase INPP5J/K: inpp5jb, inpp5ka, inpp5ja, inpp5kb.
- myo-Inositol 4-phosphate <=> myo-Inositol. myo-Inositol 4-phosphate + H2O <=> myo-Inositol + Orthophosphate (R01186, EC 3.1.3.25). Catalysed by myo-inositol-1(or 4)-monophosphatase: impa1, 104932671, 104933793, impa2.
- D-myo-Inositol 1,4,5-trisphosphate <=> 1D-myo-Inositol 1,3,4,5-tetrakisphosphate. 1D-myo-Inositol 1,3,4,5-tetrakisphosphate + H2O <=> D-myo-Inositol 1,4,5-trisphosphate + Orthophosphate (R03434, EC 3.1.3.62). Catalysed by multiple inositol-polyphosphate phosphatase / 2,3-bisphosphoglycerate 3-phosphatase: 104927472, minpp1a, minpp1b.
- 1D-myo-Inositol 1,3,4,5-tetrakisphosphate <=> 1D-myo-Inositol 1,3,4-trisphosphate. ATP + 1D-myo-Inositol 1,3,4-trisphosphate <=> ADP + 1D-myo-Inositol 1,3,4,5-tetrakisphosphate (R03428, EC 2.7.1.159). Catalysed by inositol-1,3,4-trisphosphate 5/6-kinase / inositol-tetrakisphosphate 1-kinase: 104927221, itpk1b.
- D-myo-Inositol 1,4,5-trisphosphate <=> 1D-myo-Inositol 1,4,5,6-tetrakisphosphate. ATP + D-myo-Inositol 1,4,5-trisphosphate <=> ADP + 1D-myo-Inositol 1,4,5,6-tetrakisphosphate (R05800, EC 2.7.1.151). Catalysed by inositol-polyphosphate multikinase: ipmkb.
- 1D-myo-Inositol 1,4,5,6-tetrakisphosphate <=> 1D-myo-Inositol 1,3,4,5,6-pentakisphosphate. ATP + 1D-myo-Inositol 1,4,5,6-tetrakisphosphate <=> ADP + 1D-myo-Inositol 1,3,4,5,6-pentakisphosphate (R05801, EC 2.7.1.151). Catalysed by inositol-polyphosphate multikinase: ipmkb.
- Putrescine <=> 4-Aminobutyraldehyde. Putrescine + Oxygen + H2O <=> 4-Aminobutyraldehyde + Ammonia + Hydrogen peroxide (R01151, EC 1.4.3.22). Catalysed by diamine oxidase: aoc1.
- 4-Aminobutyraldehyde <=> 4-Aminobutanoate. 4-Aminobutyraldehyde + NADP+ + H2O <=> 4-Aminobutanoate + NADPH + H+ (R01986, EC 1.2.1.3). Catalysed by aldehyde dehydrogenase (NAD+): 104930668, 104930670, aldh16a1, aldh3a2b, aldh2; aldehyde dehydrogenase family 9 member A1: aldh9a1a.1, aldh9a1b; aldehyde dehydrogenase family 7 member A1: aldh7a1.
- 4-Aminobutyraldehyde <=> 4-Aminobutanoate. 4-Aminobutyraldehyde + NAD+ + H2O <=> 4-Aminobutanoate + NADH + H+ (R02549, EC 1.2.1.3). Catalysed by aldehyde dehydrogenase (NAD+): 104930668, 104930670, aldh16a1, aldh3a2b, aldh2; aldehyde dehydrogenase family 9 member A1: aldh9a1a.1, aldh9a1b; aldehyde dehydrogenase family 7 member A1: aldh7a1.
- N-Methylputrescine <=> 1-Methylpyrrolinium. N-Methylputrescine + Oxygen + H+ <=> 1-Methylpyrrolinium + Hydrogen peroxide + Ammonia (R04027, EC 1.4.3.21). Catalysed by primary-amine oxidase: aoc2.
- Putrescine <=> N-Acetylputrescine. Acetyl-CoA + Putrescine <=> CoA + N-Acetylputrescine (R01154, EC 2.3.1.57). Catalysed by diamine N-acetyltransferase: 104927601, 104927615, 104934067, 104935631, sat2b (104940048).
- Spermidine <=> Spermine. S-Adenosylmethioninamine + Spermidine <=> 5'-Methylthioadenosine + Spermine (R02869, EC 2.5.1.22). Catalysed by spermine synthase: sms (104924594).
- 5-Hydroxy-L-tryptophan <=> 5-Hydroxy-N-formylkynurenine. 5-Hydroxy-L-tryptophan + Oxygen <=> 5-Hydroxy-N-formylkynurenine (R02702, EC 1.13.11.52). Catalysed by indoleamine 2,3-dioxygenase: 104929405, ido1.
- 5-Hydroxy-N-formylkynurenine <=> 5-Hydroxykynurenine. 5-Hydroxy-N-formylkynurenine + H2O <=> 5-Hydroxykynurenine + Formate (R04911, EC 3.5.1.9). Catalysed by arylformamidase: afmid.
- L-Noradrenaline <=> 3,4-Dihydroxymandelaldehyde. L-Noradrenaline + H2O + Oxygen <=> 3,4-Dihydroxymandelaldehyde + Ammonia + Hydrogen peroxide (R02532, EC 1.4.3.4). Catalysed by monoamine oxidase: maoa, si:ch211-127i16.2.
- 3,4-Dihydroxymandelaldehyde <=> L-Adrenaline. L-Adrenaline + H2O + Oxygen <=> 3,4-Dihydroxymandelaldehyde + Methylamine + Hydrogen peroxide (R02919, EC 1.4.3.4). Catalysed by monoamine oxidase: maoa, si:ch211-127i16.2.
- L-Adrenaline <=> L-Metanephrine. S-Adenosyl-L-methionine + L-Adrenaline <=> S-Adenosyl-L-homocysteine + L-Metanephrine (R02920, EC 2.1.1.6). Catalysed by catechol O-methyltransferase: 104919411, tomt, comtb.
- L-Metanephrine <=> 3-Methoxy-4-hydroxyphenylglycolaldehyde. L-Metanephrine + H2O + Oxygen <=> 3-Methoxy-4-hydroxyphenylglycolaldehyde + Hydrogen peroxide + Methylamine (R04894, EC 1.4.3.4). Catalysed by monoamine oxidase: maoa, si:ch211-127i16.2.
- 3-Methoxy-4-hydroxyphenylglycolaldehyde <=> 3-Methoxy-4-hydroxymandelate. 3-Methoxy-4-hydroxyphenylglycolaldehyde + NAD+ + H2O <=> 3-Methoxy-4-hydroxymandelate + NADH + H+ (R04891, EC 1.2.1.5). Catalysed by aldehyde dehydrogenase (NAD(P)+): aldh3b4, aldh3b1.
- 3-Methoxy-4-hydroxyphenylglycolaldehyde <=> 3-Methoxy-4-hydroxymandelate. 3-Methoxy-4-hydroxyphenylglycolaldehyde + NADP+ + H2O <=> 3-Methoxy-4-hydroxymandelate + NADPH + H+ (R04892, EC 1.2.1.5). Catalysed by aldehyde dehydrogenase (NAD(P)+): aldh3b4, aldh3b1.
- 3,4-Dihydroxymandelaldehyde <=> 3,4-Dihydroxyphenylethyleneglycol. 3,4-Dihydroxyphenylethyleneglycol + NAD+ <=> 3,4-Dihydroxymandelaldehyde + NADH + H+ (R04880, EC 1.1.1.1). Catalysed by S-(hydroxymethyl)glutathione dehydrogenase / alcohol dehydrogenase: 104917907, 104917909, 104929592, 104929593, 109142206.
- 3,4-Dihydroxyphenylethyleneglycol <=> 3-Methoxy-4-hydroxyphenylethyleneglycol. S-Adenosyl-L-methionine + 3,4-Dihydroxyphenylethyleneglycol <=> S-Adenosyl-L-homocysteine + 3-Methoxy-4-hydroxyphenylethyleneglycol (R04881, EC 2.1.1.6). Catalysed by catechol O-methyltransferase: 104919411, tomt, comtb.
- 3,4-Dihydroxymandelaldehyde <=> 3,4-Dihydroxymandelate. 3,4-Dihydroxymandelaldehyde + NAD+ + H2O <=> 3,4-Dihydroxymandelate + NADH + H+ (R04882, EC 1.2.1.5). Catalysed by aldehyde dehydrogenase (NAD(P)+): aldh3b4, aldh3b1.
- 3,4-Dihydroxymandelate <=> 3-Methoxy-4-hydroxymandelate. S-Adenosyl-L-methionine + 3,4-Dihydroxymandelate <=> S-Adenosyl-L-homocysteine + 3-Methoxy-4-hydroxymandelate (R04887, EC 2.1.1.6). Catalysed by catechol O-methyltransferase: 104919411, tomt, comtb.
- 3,4-Dihydroxymandelaldehyde <=> 3,4-Dihydroxymandelate. 3,4-Dihydroxymandelaldehyde + NADP+ + H2O <=> 3,4-Dihydroxymandelate + NADPH + H+ (R04883, EC 1.2.1.5). Catalysed by aldehyde dehydrogenase (NAD(P)+): aldh3b4, aldh3b1.
- L-Noradrenaline <=> L-Normetanephrine. S-Adenosyl-L-methionine + L-Noradrenaline <=> S-Adenosyl-L-homocysteine + L-Normetanephrine (R02534, EC 2.1.1.6). Catalysed by catechol O-methyltransferase: 104919411, tomt, comtb.
- L-Normetanephrine <=> 3-Methoxy-4-hydroxyphenylglycolaldehyde. L-Normetanephrine + H2O + Oxygen <=> 3-Methoxy-4-hydroxyphenylglycolaldehyde + Ammonia + Hydrogen peroxide (R04893, EC 1.4.3.4). Catalysed by monoamine oxidase: maoa, si:ch211-127i16.2.
- L-Glutamate 5-semialdehyde <=> L-Glutamate. L-Glutamate 5-semialdehyde + NAD+ + H2O <=> L-Glutamate + NADH + H+ (R00245, EC 1.2.1.88). Catalysed by 1-pyrroline-5-carboxylate dehydrogenase: aldh4a1.
- 3'-Phosphoadenylyl sulfate <=> Adenylyl sulfate. 3'-Phosphoadenylyl sulfate + H2O <=> Adenylyl sulfate + Orthophosphate (R00508, EC 3.1.3.7). Catalysed by Golgi-resident PAP phosphatase: bpnt2 (104935388).
- D-Galactose <=> Galactitol. D-Galactose + NADH + H+ <=> Galactitol + NAD+ (R01093, EC 1.1.1.21). Catalysed by aldehyde reductase: 109138870.
- D-Galactose <=> Galactitol. D-Galactose + NADPH + H+ <=> Galactitol + NADP+ (R01095, EC 1.1.1.21). Catalysed by aldehyde reductase: 109138870.
- UDP-alpha-D-galactose <=> Lactose. UDP-alpha-D-galactose + D-Glucose <=> UDP + Lactose (R00503, EC 2.4.1.22). Catalysed by beta-1,4-galactosyltransferase 1: b4galt1l, 109137286, 109138027; beta-1,4-galactosyltransferase 2: b4galt2.
- Lactose <=> alpha-D-Glucose + D-Galactose. Lactose + H2O <=> alpha-D-Glucose + D-Galactose (R01678, EC 3.2.1.108, 3.2.1.23). Catalysed by lactase-phlorizin hydrolase: lct (104939725); beta-galactosidase: glb1.
- Raffinose <=> Sucrose. Raffinose + H2O <=> D-Galactose + Sucrose (R01103, EC 3.2.1.22). Catalysed by alpha-galactosidase: gla (104919883).
- Melibiose <=> D-Glucose. Melibiose + H2O <=> D-Galactose + D-Glucose (R01101, EC 3.2.1.22). Catalysed by alpha-galactosidase: gla.
- D-Gal alpha 1->6D-Gal alpha 1->6D-Glucose <=> D-Galactose. D-Gal alpha 1->6D-Gal alpha 1->6D-Glucose + H2O <=> D-Galactose + Melibiose (R05549, EC 3.2.1.22). Catalysed by alpha-galactosidase: gla.
- Raffinose <=> Stachyose. Stachyose + H2O <=> Raffinose + D-Galactose (R03634, EC 3.2.1.22). Catalysed by alpha-galactosidase: gla.
- 1-Alkyl-2-acylglycerol <=> 1-Alkyl-2-acylglycerophosphoethanolamine. CDP-ethanolamine + 1-Alkyl-2-acylglycerol <=> CMP + 1-Alkyl-2-acylglycerophosphoethanolamine (R06364, EC 2.7.8.1). Catalysed by ethanolaminephosphotransferase: selenoi; choline/ethanolamine phosphotransferase: cept1b.
- sn-Glycerol 3-phosphate <=> Glycerone phosphate. sn-Glycerol 3-phosphate + NAD+ <=> Glycerone phosphate + NADH + H+ (R00842, EC 1.1.1.8). Catalysed by glycerol-3-phosphate dehydrogenase (NAD+): 104919648, gpd1b (104928374), 104928565.
- sn-Glycerol 3-phosphate <=> Glycerol. ATP + Glycerol <=> ADP + sn-Glycerol 3-phosphate (R00847, EC 2.7.1.30). Catalysed by glycerol kinase: 104923132, gk (104938461).
- sn-Glycerol 3-phosphate <=> Glycerone phosphate. sn-Glycerol 3-phosphate + FAD <=> Glycerone phosphate + FADH2 (R00848, EC 1.1.5.3). Catalysed by glycerol-3-phosphate dehydrogenase: gpd2 (104929094).
- Acylglycerone phosphate <=> O-Alkylglycerone phosphate. Acylglycerone phosphate + Long-chain alcohol <=> O-Alkylglycerone phosphate + Long-chain acid anion (R04311, EC 2.5.1.26). Catalysed by alkyldihydroxyacetonephosphate synthase: agps (104924426).
- 1-Alkyl-2-acetyl-sn-glycerol <=> 2-Acetyl-1-alkyl-sn-glycero-3-phosphocholine. CDP-choline + 1-Alkyl-2-acetyl-sn-glycerol <=> CMP + 2-Acetyl-1-alkyl-sn-glycero-3-phosphocholine (R04321, EC 2.7.8.2). Catalysed by diacylglycerol cholinephosphotransferase: chpt1; choline/ethanolamine phosphotransferase: cept1b.
- 2-Acetyl-1-alkyl-sn-glycero-3-phosphocholine <=> 1-Organyl-2-lyso-sn-glycero-3-phosphocholine. Acetyl-CoA + 1-Organyl-2-lyso-sn-glycero-3-phosphocholine <=> CoA + 2-Acetyl-1-alkyl-sn-glycero-3-phosphocholine (R03437, EC 2.3.1.67). Catalysed by lysophosphatidylcholine acyltransferase / lyso-PAF acetyltransferase: lpcat1 (104922776), lpcat2 (104926947), 104940425; lysophospholipid acyltransferase: lpcat4 (104933549).
- 1-Organyl-2-lyso-sn-glycero-3-phosphocholine <=> 1-Radyl-2-acyl-sn-glycero-3-phosphocholine. Acyl-CoA + 1-Organyl-2-lyso-sn-glycero-3-phosphocholine <=> CoA + 1-Radyl-2-acyl-sn-glycero-3-phosphocholine (R03438, EC 2.3.1.23). Catalysed by lysophosphatidylcholine acyltransferase / lyso-PAF acetyltransferase: lpcat1, lpcat2, 104940425.
- 1-Organyl-2-lyso-sn-glycero-3-phosphocholine <=> 1-Radyl-2-acyl-sn-glycero-3-phosphocholine. 1-Radyl-2-acyl-sn-glycero-3-phosphocholine + H2O <=> 1-Organyl-2-lyso-sn-glycero-3-phosphocholine + Carboxylate (R07387, EC 3.1.1.4). Catalysed by secretory phospholipase A2: pla2g12b, pla2g10, 104920393, 104927697, 104927708, pla2g3, pla2g12a, 109137393, proca1, 109138682; phospholipase B1, membrane-associated: si:dkey-177p2.18, 104936458, 109136708, 109143071; cytosolic phospholipase A2: pla2g4ab, 104929913, 104929914, 104935254; calcium-independent phospholipase A2: pla2g6; HRAS-like suppressor 3: 104926796, 104934088.
- 2-Acetyl-1-alkyl-sn-glycero-3-phosphocholine <=> 1-Organyl-2-lyso-sn-glycero-3-phosphocholine. 2-Acetyl-1-alkyl-sn-glycero-3-phosphocholine + H2O <=> 1-Organyl-2-lyso-sn-glycero-3-phosphocholine + Acetate (R04452, EC 3.1.1.47). Catalysed by platelet-activating factor acetylhydrolase: pla2g7 (104932757); platelet-activating factor acetylhydrolase IB subunit alpha: 104934416, 104935453; platelet-activating factor acetylhydrolase IB subunit beta/gamma: pafah1b2 (104919721), pafah1b3 (104922265).
- 1,2-Diacyl-sn-glycerol <=> Phosphatidate. ATP + 1,2-Diacyl-sn-glycerol <=> ADP + Phosphatidate (R02240, EC 2.7.1.107). Catalysed by diacylglycerol kinase (ATP): dgkaa (104919910), dgke (104921551), dgkg (104926277), dgkab (104931825), dgkd (104934182), dgkh (104934835), dgki (104936319), si:dkey-172j4.3 (104936499), dgkb (104936812), 104937050, 104937603.
- N-Acetyl-D-glucosamine 6-phosphate <=> D-Glucosamine 6-phosphate. N-Acetyl-D-glucosamine 6-phosphate + H2O <=> D-Glucosamine 6-phosphate + Acetate (R02059, EC 3.5.1.25). Catalysed by N-acetylglucosamine-6-phosphate deacetylase: amdhd2 (104923353).
- cis-4-Hydroxy-D-proline <=> 1-Pyrroline-4-hydroxy-2-carboxylate. cis-4-Hydroxy-D-proline + Oxygen <=> 1-Pyrroline-4-hydroxy-2-carboxylate + Hydrogen peroxide (R04221, EC 1.4.3.3). Catalysed by D-amino-acid oxidase: dao.
- 3-(Methylthio)propanoate <=> 1,2-Dihydroxy-5-(methylthio)pent-1-en-3-one. 1,2-Dihydroxy-5-(methylthio)pent-1-en-3-one + Oxygen <=> 3-(Methylthio)propanoate + Formate + CO (R07363, EC 1.13.11.53). Catalysed by 1,2-dihydroxy-3-keto-5-methylthiopentene dioxygenase: adi1.
- Ethylene oxide <=> Ethylene glycol. Ethylene oxide + H2O <=> Ethylene glycol (R05842, EC 3.3.2.10). Catalysed by soluble epoxide hydrolase / lipid-phosphate phosphatase: ephx2 (104928568).
- Phytic acid <=> 1-Diphosinositol pentakisphosphate. ATP + Phytic acid <=> ADP + 1-Diphosinositol pentakisphosphate (R05799, EC 2.7.4.24). Catalysed by inositol-hexakisphosphate/diphosphoinositol-pentakisphosphate 1-kinase: ppip5k1a (104927242), ppip5k1b (104932118).
- 1-Diphosinositol pentakisphosphate <=> 1D-myo-Inositol 1,5-bis(diphosphate) 2,3,4,6-tetrakisphosphate. ATP + 1-Diphosinositol pentakisphosphate <=> ADP + 1D-myo-Inositol 1,5-bis(diphosphate) 2,3,4,6-tetrakisphosphate (R10548, EC 2.7.4.21). Catalysed by inositol-hexakisphosphate 5-kinase: ip6k2b (104930492), 104938897, ip6k1 (104940273).
- Phytic acid <=> 5-PP-InsP5. ATP + Phytic acid <=> ADP + 5-PP-InsP5 (R09087, EC 2.7.4.21). Catalysed by inositol-hexakisphosphate 5-kinase: ip6k2b, 104938897, ip6k1.
- 5-PP-InsP5 <=> 1D-myo-Inositol 1,5-bis(diphosphate) 2,3,4,6-tetrakisphosphate. ATP + 5-PP-InsP5 <=> ADP + 1D-myo-Inositol 1,5-bis(diphosphate) 2,3,4,6-tetrakisphosphate (R08964, EC 2.7.4.24). Catalysed by inositol-hexakisphosphate/diphosphoinositol-pentakisphosphate 1-kinase: ppip5k1a, ppip5k1b.
- Calcidiol <=> Secalciferol. Calcidiol + 2 Reduced adrenal ferredoxin + 2 H+ + Oxygen <=> Secalciferol + 2 Oxidized adrenal ferredoxin + H2O (R09516, EC 1.14.15.16). Catalysed by vitamin D3 24-hydroxylase: cyp24a1 (104935382).
- Calcitriol <=> Calcitetrol. Calcitriol + 2 Reduced adrenal ferredoxin + 2 H+ + Oxygen <=> Calcitetrol + 2 Oxidized adrenal ferredoxin + H2O (R09515, EC 1.14.15.16). Catalysed by vitamin D3 24-hydroxylase: cyp24a1.
- 1-Acylglycerol <=> 1-Acyl-sn-glycerol 3-phosphate. ATP + 1-Acylglycerol <=> ADP + 1-Acyl-sn-glycerol 3-phosphate (R02757, EC 2.7.1.94). Catalysed by acylglycerol kinase: agk (104940268).
- 1-Acylglycerol <=> 1,2-Diacyl-sn-glycerol. Acyl-CoA + 1-Acylglycerol <=> CoA + 1,2-Diacyl-sn-glycerol (R03755, EC 2.3.1.22). Catalysed by 2-acylglycerol O-acyltransferase 2: mogat2 (104931788).
- 1-Acylglycerol <=> 1,2-Diacyl-sn-glycerol. 2,3-Dehydroacyl-CoA + 1-Acylglycerol <=> CoA + 1,2-Diacyl-sn-glycerol (R03756, EC 2.3.1.22). Catalysed by 2-acylglycerol O-acyltransferase 2: mogat2.
- Lactosylceramide <=> Globotriaosylceramide. H2O + Globotriaosylceramide <=> D-Galactose + Lactosylceramide (R05961, EC 3.2.1.22). Catalysed by alpha-galactosidase: gla.
- Globotriaosylceramide <=> Globoside. H2O + Globoside <=> N-Acetyl-D-galactosamine + Globotriaosylceramide (R05963, EC 3.2.1.52). Catalysed by hexosaminidase: hexa, hexb.
- Galactosylgloboside <=> Monosialylgalactosylgloboside. CMP-N-acetylneuraminate + Galactosylgloboside <=> CMP + Monosialylgalactosylgloboside (R05967, EC 2.4.3.2). Catalysed by beta-galactoside alpha-2,3-sialyltransferase (sialyltransferase 4A): 104928575; beta-galactoside alpha-2,3-sialyltransferase (sialyltransferase 4B): st3gal2.
- Monosialylgalactosylgloboside <=> V3(NeuAc)2-Gb5Cer. Monosialylgalactosylgloboside + CMP-N-acetylneuraminate <=> V3(NeuAc)2-Gb5Cer + CMP (R13175, EC 2.4.3.8). Catalysed by alpha-N-acetylneuraminate alpha-2,8-sialyltransferase (sialyltransferase 8A): st8sia1.
- Lactosylceramide <=> iGb3-Cer. UDP-D-galactose + Lactosylceramide <=> UDP + iGb3-Cer (R11320, EC 2.4.1.87). Catalysed by alpha-1,3-galactosyltransferase 2: 104919360.
- GM3 <=> GM2. UDP-N-acetyl-D-galactosamine + GM3 <=> UDP + GM2 (R05939, EC 2.4.1.92). Catalysed by (N-Acetylneuraminyl)-galactosylglucosylceramide N-acetylgalactosaminyltransferase: b4galnt1b (104931956), b4galnt1a (104932572).
- GM2 <=> GM1. UDP-D-galactose + GM2 <=> UDP + GM1 (R05941, EC 2.4.1.62). Catalysed by ganglioside galactosyltransferase: b3galt4 (104938595).
- GM1 <=> GD1a. CMP-N-acetylneuraminate + GM1 <=> CMP + GD1a (R05942, EC 2.4.3.2). Catalysed by beta-galactoside alpha-2,3-sialyltransferase (sialyltransferase 4A): 104928575; beta-galactoside alpha-2,3-sialyltransferase (sialyltransferase 4B): st3gal2.
- GD1a <=> GT1a. CMP-N-acetylneuraminate + GD1a <=> CMP + GT1a (R05943, EC 2.4.3.-). Catalysed by alpha-N-acetyl-neuraminate alpha-2,8-sialyltransferase (sialyltransferase 8E): st8sia5.
- GM2 <=> GM1. GM1 + H2O <=> GM2 + D-Galactose (R06010, EC 3.2.1.23). Catalysed by beta-galactosidase: glb1.
- GM3 <=> GM2. GM2 + H2O <=> GM3 + N-Acetyl-D-galactosamine (R06004, EC 3.2.1.52). Catalysed by hexosaminidase: hexa, hexb.
- GD3 <=> GD2. UDP-N-acetyl-D-galactosamine + GD3 <=> UDP + GD2 (R05946, EC 2.4.1.92). Catalysed by (N-Acetylneuraminyl)-galactosylglucosylceramide N-acetylgalactosaminyltransferase: b4galnt1b, b4galnt1a.
- GD2 <=> GD1b. UDP-D-galactose + GD2 <=> UDP + GD1b (R05948, EC 2.4.1.62). Catalysed by ganglioside galactosyltransferase: b3galt4.
- GD1b <=> GT1b. CMP-N-acetylneuraminate + GD1b <=> CMP + GT1b (R05949, EC 2.4.3.2). Catalysed by beta-galactoside alpha-2,3-sialyltransferase (sialyltransferase 4A): 104928575; beta-galactoside alpha-2,3-sialyltransferase (sialyltransferase 4B): st3gal2.
- GT1b <=> GQ1b. CMP-N-acetylneuraminate + GT1b <=> CMP + GQ1b (R05950, EC 2.4.99.-). Catalysed by alpha-N-acetyl-neuraminate alpha-2,8-sialyltransferase (sialyltransferase 8E): st8sia5.
- GT3 <=> GT2. UDP-N-acetyl-D-galactosamine + GT3 <=> UDP + GT2 (R05952, EC 2.4.1.92). Catalysed by (N-Acetylneuraminyl)-galactosylglucosylceramide N-acetylgalactosaminyltransferase: b4galnt1b, b4galnt1a.
- GT2 <=> GT1c. UDP-D-galactose + GT2 <=> UDP + GT1c (R05953, EC 2.4.1.62). Catalysed by ganglioside galactosyltransferase: b3galt4.
- Choline phosphate <=> Choline. Choline phosphate + H2O <=> Choline + Orthophosphate (R06871, EC 3.1.3.75). Catalysed by phosphoethanolamine/phosphocholine phosphatase: phospho1 (104926289), 104930975.
- Phosphatidylethanolamine <=> Phosphatidate. Phosphatidylethanolamine + H2O <=> Ethanolamine + Phosphatidate (R02051, EC 3.1.4.4). Catalysed by phospholipase D1/2: pld1a, pld2, pld1b; phospholipase D3/4: pld4, pld3.
- Phosphatidylethanolamine <=> Phosphatidylserine. Phosphatidylethanolamine + L-Serine <=> Phosphatidylserine + Ethanolamine (R07376, EC 2.7.8.29). Catalysed by phosphatidylserine synthase 2: ptdss2 (109140081).
- CDP-diacylglycerol <=> Phosphatidylglycerophosphate. CDP-diacylglycerol + sn-Glycerol 3-phosphate <=> CMP + Phosphatidylglycerophosphate (R01801, EC 2.7.8.5). Catalysed by CDP-diacylglycerol---glycerol-3-phosphate 3-phosphatidyltransferase: pgs1 (104933893).
- CDP-diacylglycerol + Phosphatidylglycerol <=> Cardiolipin. Phosphatidylglycerol + CDP-diacylglycerol <=> Cardiolipin + CMP (R02030, EC 2.7.8.41). Catalysed by cardiolipin synthase (CMP-forming): crls1 (104934991).
- D-Glucose 6-phosphate <=> D-Glucose. ATP + D-Glucose <=> ADP + D-Glucose 6-phosphate (R00299, EC 2.7.1.1, 2.7.1.2). Catalysed by hexokinase: 104920178, hkdc1, hk2, 104932780, hk3; glucokinase: gck.
- D-Glucose 6-phosphate <=> D-Glucose. D-Glucose 6-phosphate + H2O <=> D-Glucose + Orthophosphate (R00303, EC 3.1.3.9). Catalysed by glucose-6-phosphatase: 104927191, g6pc3, g6pc1a.1, g6pc1a.2.
- D-Glucose 6-phosphate <=> D-Fructose 6-phosphate (R00771, EC 5.3.1.9). Catalysed by glucose-6-phosphate isomerase: gpib, gpia.
- D-Glucose 6-phosphate <=> 1D-myo-Inositol 3-phosphate (R07324, EC 5.5.1.4). Catalysed by myo-inositol-1-phosphate synthase: isyna1 (104926597).
- D-Ornithine <=> 5-Amino-2-oxopentanoic acid. D-Ornithine + H2O + Oxygen <=> 5-Amino-2-oxopentanoic acid + Ammonia + Hydrogen peroxide (R02457, EC 1.4.3.3). Catalysed by D-amino-acid oxidase: dao.
- Lactosylceramide <=> Glucosylceramide. Lactosylceramide + H2O <=> Glucosylceramide + D-Galactose (R03355, EC 3.2.1.23). Catalysed by beta-galactosidase: glb1.
- Lactosylceramide <=> GA2. UDP-N-acetyl-D-galactosamine + Lactosylceramide <=> UDP + GA2 (R05938, EC 2.4.1.92). Catalysed by (N-Acetylneuraminyl)-galactosylglucosylceramide N-acetylgalactosaminyltransferase: b4galnt1b, b4galnt1a.
- GA2 <=> Asialo-GM1. UDP-D-galactose + GA2 <=> UDP + Asialo-GM1 (R05956, EC 2.4.1.62). Catalysed by ganglioside galactosyltransferase: b3galt4.
- Asialo-GM1 <=> GM1b. CMP-N-acetylneuraminate + Asialo-GM1 <=> CMP + GM1b (R05957, EC 2.4.3.2). Catalysed by beta-galactoside alpha-2,3-sialyltransferase (sialyltransferase 4A): 104928575; beta-galactoside alpha-2,3-sialyltransferase (sialyltransferase 4B): st3gal2.
- GM1b <=> GD1c. CMP-N-acetylneuraminate + GM1b <=> CMP + GD1c (R05958). Catalysed by alpha-N-acetyl-neuraminate alpha-2,8-sialyltransferase (sialyltransferase 8E): st8sia5.
- Lactosylceramide <=> Lactosylceramide sulfate. 3'-Phosphoadenylyl sulfate + Lactosylceramide <=> Adenosine 3',5'-bisphosphate + Lactosylceramide sulfate (R12960, EC 2.8.2.11). Catalysed by galactosylceramide sulfotransferase: gal3st1b, gal3st1a.

Name of this pathway: Metabolic pathways - Larimichthys crocea (large yellow croaker)
KEGG pathway lco01100
